Tryptophan metabolism in Fusobacterium nucleatum
Subsystem of 851.301 (emmamglass/PATHGENN), a genome-scale metabolic model of Fusobacterium nucleatum. It holds 6 reactions and 9 genes.
The model file names no subsystems; reactions are grouped by the subsystem or pathway that their identifiers have in BiGG, VMH, KEGG or MetaCyc, so a group may be only a fragment of its pathway.
Identifiers like eame:GXP68_21665 are KEGG genes, often of other species, which seem to stand in for this genome's matching genes.

- Serotonin + Acetyl-CoA → N-Acetylserotonin + CoA + H+ in the cytosol. Acetyl-CoA:aralkylamine N-acetyltransferase (EC 2.3.1.87), encoded by eame:GXP68_21665 or ssp:SSP2346.
- Indole-3-acetamide + H2O → Indoleacetate + NH3 in the cytosol. Indole Acetamide Hydrolase (EC 3.5.1.4), encoded by lagg:B0E33_10030 or lte:JMUB4039_0027 or vei:Veis_0353 or cad:Curi_c17470.
- Indoleacetaldehyde + H2O + NAD ⇌ NADH + 2 H+ + Indoleacetate in the cytosol. Indole-3-acetaldehyde:NAD+ oxidoreductase (EC 1.2.1.3), encoded by fhw:RN87_05310.
- 2 3-Hydroxyanthranilate + 4 O2 → 2 O2- + Cinnavalininate + 2 H2O2 + 2 H+ in the cytosol. Hydorogen-peroxide:hydrogen-peroxide oxidoreductase (EC 1.11.1.21, 1.11.1.6), encoded by rsa:RSal33209_0845.
- L-Tryptophan + H2O ⇌ indol + NH3 + Pyruvate in the cytosol. L-Tryptophan Indole-Lyase (Deaminating; Pyruvate-Forming) (EC 4.1.99.1), encoded by fhw:RN87_03445.
- 5-Hydroxyindoleacetaldehyde + H2O + NAD ⇌ 5-Hydroxyindoleacetate + NADH + 2 H+ in the cytosol. 5-Hydroxyindoleacetaldehyde:NAD+ oxidoreductase (EC 1.2.1.3), encoded by fhw:RN87_05310.